allantoin degradation to ureidoglycolate II (ammonia producing) in an organism or community that the file does not name
Subsystem of bin_141 (David-Lee86/min-com-choc), a genome-scale metabolic model of an organism or community that the file does not name. It holds 3 reactions and 1 gene.

1. (S)(+)-Allantoin amidohydrolase (ALLANTOINASE-RXN)
   (S)-(+)-allantoin + H2O → H+ + allantoate  (cytosol)

2. allantoate amidinohydrolase (decarboxylating) (ALLANTOATE-DEIMINASE-RXN)
   2 H+ + allantoate + H2O → (S)-ureidoglycine + ammonium + CO2  (cytosol)
   Genes: bin_141_contig5_795699_797084_+

3. Ureidoglycine aminohydrolase (URUR-RXN)
   (S)-ureidoglycine + H2O → (S)-ureidoglycolate + ammonium  (cytosol)